One subsystem of Bacteroides_SEED_model (alejandrocs98/masters-thesis), a genome-scale metabolic model of an organism or community that the file does not name: 3 reactions and 4 genes.
The model file names no subsystems; reactions are grouped by the subsystem or pathway that their identifiers have in BiGG, VMH, KEGG or MetaCyc, so a group may be only a fragment of its pathway.

reaction | equation | compartment | EC | gene rule | PMID
galactarate hydro lyase 5 dehydro 4 deoxy D glucarate forming | D-Mucic acid => H2O + 5-Dehydro-4-deoxy-D-glucarate | cytosol_0 | 4.2.1.42 | BcWH2_03627 | -
rxn07493 | Phosphate + H+ + GDP-L-galactose <=> GDP + L-Galactose 1-phosphate | cytosol_0 | 2.7.7.-, 2.7.7.69 | BcWH2_05367 | -
2-Dehydro-3-deoxy-L-arabinonate hydro-lyase | 2-Dehydro-3-deoxy-L-pentonate => H2O + 2,5-Dioxopentanoate | cytosol_0 | 4.2.1.141, 4.2.1.43 | BcWH2_04948 or BcWH2_04102 | -

Subsystem: Ascorbate and aldarate metabolism